1975706.0 (lanl/friendlyNets): Starch and sucrose metabolism
Organism: Streptococcus sp. FDAARGOS_256
6 reactions and 5 genes.
The model file names no subsystems; reactions are grouped by the subsystem or pathway that their identifiers have in BiGG, VMH, KEGG or MetaCyc, so a group may be only a fragment of its pathway.

1. maltose glucohydrolase (rxn00022_c0), EC 3.2.1.20
   H2O + Maltose → 2 D-Glucose  (cytosol)
   Genes: WP_070657062.1

2. Amylomaltase (maltotetraose) (rxn08127_c0), EC 2.4.1.25, 2.4.1.8, 3.2.1.20
   Maltose + Maltotetraose ⇌ D-Glucose + Maltopentaose  (cytosol)
   Genes: WP_095726396.1

3. Amylomaltase (maltopentaose) (rxn08128_c0), EC 2.4.1.25, 2.4.1.8, 3.2.1.20
   Maltose + Maltopentaose ⇌ Maltohexaose + D-Glucose  (cytosol)
   Genes: WP_095726396.1

4. Amylomaltase (maltotriose) (rxn08126_c0), EC 2.4.1.25, 2.4.1.8, 3.2.1.20
   Amylotriose + Maltose ⇌ D-Glucose + Maltotetraose  (cytosol)
   Genes: WP_095726396.1

5. sucrose:phosphate alpha-D-glucosyltransferase (rxn00577_c0), EC 2.4.1.7
   Phosphate + Sucrose ⇌ D-Fructose + Glucose-1-phosphate  (cytosol)
   Genes: WP_033606274.1

6. ATP:alpha-D-glucose-1-phosphate adenylyltransferase (rxn00695_c0), EC 2.7.7.27
   ATP + Glucose-1-phosphate → ADPglucose + PPi  (cytosol)
   Genes: WP_000787250.1 and WP_095726010.1

Genes: WP_070657062.1, WP_095726396.1, WP_000787250.1, WP_095726010.1, WP_033606274.1